Nucleotide metabolism - Helicobacter typhlonius
KEGG pathway hty01232
Organism: Helicobacter typhlonius (Prokaryotes > Bacteria > Campylobacterota > Helicobacter)
Genes are placed on KEGG's reference pathway by orthology. The organism may not use every step.
Class: Pathway map

Deoxyribonucleotide biosynthesis, ADP/GDP/CDP/UDP => dATP/dGTP/dCTP/dUTP (module M00053, complete in this genome):
(1) ADP => dADP. dADP + Thioredoxin disulfide + H2O <=> Thioredoxin + ADP (R02017, EC 1.17.4.1). Catalysed by ribonucleoside-diphosphate reductase alpha chain: BN2458_PEG0881; ribonucleoside-diphosphate reductase beta chain: BN2458_PEG1617.
(2) dADP <=> dATP. ATP + dADP <=> ADP + dATP (R01137, EC 2.7.4.6). Catalysed by nucleoside-diphosphate kinase: BN2458_PEG1834.
(3) New starting compound: GDP => dGDP. dGDP + Thioredoxin disulfide + H2O <=> GDP + Thioredoxin (R02019, EC 1.17.4.1). Catalysed by ribonucleoside-diphosphate reductase alpha chain: BN2458_PEG0881; ribonucleoside-diphosphate reductase beta chain: BN2458_PEG1617.
(4) dGDP <=> dGTP. ATP + dGDP <=> ADP + dGTP (R01857, EC 2.7.4.6). Catalysed by nucleoside-diphosphate kinase: BN2458_PEG1834.
(5) New starting compound: CDP => dCDP. dCDP + Thioredoxin disulfide + H2O <=> Thioredoxin + CDP (R02024, EC 1.17.4.1). Catalysed by ribonucleoside-diphosphate reductase alpha chain: BN2458_PEG0881; ribonucleoside-diphosphate reductase beta chain: BN2458_PEG1617.
(6) dCDP <=> dCTP. ATP + dCDP <=> ADP + dCTP (R02326, EC 2.7.4.6). Catalysed by nucleoside-diphosphate kinase: BN2458_PEG1834.
(7) New starting compound: UDP <=> dUDP. dUDP + Thioredoxin disulfide + H2O <=> Thioredoxin + UDP (R02018, EC 1.17.4.1). Catalysed by ribonucleoside-diphosphate reductase alpha chain: BN2458_PEG0881; ribonucleoside-diphosphate reductase beta chain: BN2458_PEG1617.
(8) dUDP <=> dUTP. ATP + dUDP <=> ADP + dUTP (R02331, EC 2.7.4.6). Catalysed by nucleoside-diphosphate kinase: BN2458_PEG1834.

Pyrimidine deoxyribonucleotide biosynthesis, UDP => dTTP (module M00938, complete in this genome):
(1) UDP <=> dUDP. Reaction R02018 (BN2458_PEG0881, BN2458_PEG1617), as in step 7 of module M00053.
(2) dUDP <=> dUTP. Reaction R02331 (BN2458_PEG1834), as in step 8 of module M00053.
(3) dUTP => dUMP. dUTP + H2O <=> dUMP + Diphosphate (R02100, EC 3.6.1.23). Catalysed by dUTP diphosphatase: BN2458_PEG1454.
(4) dUMP => dTMP. 5,10-Methylenetetrahydrofolate + dUMP + NADPH + H+ <=> Tetrahydrofolate + dTMP + NADP+ (R06613, EC 2.1.1.148). Catalysed by thymidylate synthase (FAD): BN2458_PEG2116.
(5) dTMP => dTDP. ATP + dTMP <=> ADP + dTDP (R02094, EC 2.7.4.9). Catalysed by dTMP kinase: BN2458_PEG1106.
(6) dTDP <=> dTTP. ATP + dTDP <=> ADP + dTTP (R02093, EC 2.7.4.6). Catalysed by nucleoside-diphosphate kinase: BN2458_PEG1834.

Guanine ribonucleotide biosynthesis, IMP => GDP,GTP (module M00050, complete in this genome):
(1) IMP => Xanthosine 5'-phosphate. IMP + NAD+ + H2O <=> Xanthosine 5'-phosphate + NADH + H+ (R01130, EC 1.1.1.205). Catalysed by IMP dehydrogenase: BN2458_PEG1898.
(2) Xanthosine 5'-phosphate => GMP. ATP + Xanthosine 5'-phosphate + Ammonia <=> AMP + Diphosphate + GMP (R01230, EC 6.3.5.2). Catalysed by GMP synthase (glutamine-hydrolysing): BN2458_PEG0929. Alternatively: ATP + Xanthosine 5'-phosphate + L-Glutamine + H2O <=> AMP + Diphosphate + GMP + L-Glutamate (R01231, EC 6.3.5.2). Catalysed by GMP synthase (glutamine-hydrolysing): BN2458_PEG0929.
(3) GMP <=> GDP. ATP + GMP <=> ADP + GDP (R00332, EC 2.7.4.8). Catalysed by guanylate kinase: BN2458_PEG1851.
(4) GDP <=> GTP. ATP + GDP <=> ADP + GTP (R00330, EC 2.7.4.6). Catalysed by nucleoside-diphosphate kinase: BN2458_PEG1834.

Pyrimidine ribonucleotide biosynthesis, UMP => UDP/UTP,CDP/CTP (module M00052, complete in this genome):
(1) UMP <=> UDP. ATP + UMP <=> ADP + UDP (R00158, EC 2.7.4.22). Catalysed by uridylate kinase: BN2458_PEG0290.
(2) UDP <=> UTP. ATP + UDP <=> ADP + UTP (R00156, EC 2.7.4.6). Catalysed by nucleoside-diphosphate kinase: BN2458_PEG1834.
(3) UTP => CTP. ATP + UTP + Ammonia <=> ADP + Orthophosphate + CTP (R00571, EC 6.3.4.2). Catalysed by CTP synthase: BN2458_PEG1609. Alternatively: ATP + UTP + L-Glutamine + H2O <=> ADP + Orthophosphate + CTP + L-Glutamate (R00573, EC 6.3.4.2). Catalysed by CTP synthase: BN2458_PEG1609.
(4) CTP <=> CDP. ATP + CDP <=> ADP + CTP (R00570, EC 2.7.4.6). Catalysed by nucleoside-diphosphate kinase: BN2458_PEG1834.

Adenine ribonucleotide biosynthesis, IMP => ADP,ATP (module M00049, complete in this genome):
(1) IMP => N6-(1,2-Dicarboxyethyl)-AMP. GTP + IMP + L-Aspartate <=> GDP + Orthophosphate + N6-(1,2-Dicarboxyethyl)-AMP (R01135, EC 6.3.4.4). Catalysed by adenylosuccinate synthase: BN2458_PEG0238.
(2) N6-(1,2-Dicarboxyethyl)-AMP => AMP. N6-(1,2-Dicarboxyethyl)-AMP <=> Fumarate + AMP (R01083, EC 4.3.2.2). Catalysed by adenylosuccinate lyase: BN2458_PEG0405.
(3) AMP <=> ADP. ATP + AMP <=> 2 ADP (R00127, EC 2.7.4.3). Catalysed by adenylate kinase: BN2458_PEG0938.
(4) ADP <=> ATP. ATP + NDP <=> ADP + Nucleoside triphosphate (R00331, EC 2.7.4.6). Catalysed by nucleoside-diphosphate kinase: BN2458_PEG1834.

Adenine ribonucleotide degradation, AMP => Urate (module M00958, partly present):
(1) AMP => IMP. Reaction R00181. No gene is listed for this step.
(2) IMP => Inosine. IMP + H2O <=> Inosine + Orthophosphate (R01126, EC 3.1.3.5). Catalysed by 5'/3'-nucleotidase: BN2458_PEG0859.
(3) From the substrate of step 1: AMP => Adenosine. AMP + H2O <=> Adenosine + Orthophosphate (R00183, EC 3.1.3.5). Catalysed by 5'/3'-nucleotidase: BN2458_PEG0859.
(4) Adenosine => Inosine. Adenosine + H2O <=> Inosine + Ammonia (R01560, EC 3.5.4.4). Catalysed by purine-nucleoside/S-methyl-5'-thioadenosine phosphorylase / adenosine deaminase: BN2458_PEG0789.
(5) Inosine <=> Hypoxanthine. Inosine + Orthophosphate <=> Hypoxanthine + alpha-D-Ribose 1-phosphate (R01863, EC 2.4.2.1). Catalysed by purine-nucleoside/S-methyl-5'-thioadenosine phosphorylase / adenosine deaminase: BN2458_PEG0789.
(6) Hypoxanthine => Xanthine. Reaction R01768 or R01769. No gene is listed for this step.
(7) Xanthine => Urate. Reaction R02103 or R02107. No gene is listed for this step.

Guanine ribonucleotide degradation, GMP => Urate (module M00959, partly present):
(1) GMP => Guanosine. GMP + H2O <=> Guanosine + Orthophosphate (R01227, EC 3.1.3.5). Catalysed by 5'/3'-nucleotidase: BN2458_PEG0859.
(2) Guanosine <=> Guanine. Guanosine + Orthophosphate <=> Guanine + alpha-D-Ribose 1-phosphate (R02147, EC 2.4.2.1). Catalysed by purine-nucleoside/S-methyl-5'-thioadenosine phosphorylase / adenosine deaminase: BN2458_PEG0789.
(3) Guanine => Xanthine. Reaction R01676. No gene is listed for this step.
(4) Xanthine => Urate. Reaction R02103 or R02107. No gene is listed for this step.

Further reactions:
* Adenine <=> AMP. AMP + Diphosphate <=> Adenine + 5-Phospho-alpha-D-ribose 1-diphosphate (R00190, EC 2.4.2.7). Catalysed by adenine phosphoribosyltransferase: BN2458_PEG1181.
* dGMP => Deoxyguanosine. dGMP + H2O <=> Deoxyguanosine + Orthophosphate (R01968, EC 3.1.3.5). Catalysed by 5'/3'-nucleotidase: BN2458_PEG0859.
* dGMP <=> dGDP. ATP + dGMP <=> ADP + dGDP (R02090, EC 2.7.4.8). Catalysed by guanylate kinase: BN2458_PEG1851.
* UMP => Uridine. UMP + H2O <=> Uridine + Orthophosphate (R00963, EC 3.1.3.5). Catalysed by 5'/3'-nucleotidase: BN2458_PEG0859.
* CMP => Cytidine. CMP + H2O <=> Cytidine + Orthophosphate (R00511, EC 3.1.3.5). Catalysed by 5'/3'-nucleotidase: BN2458_PEG0859.
* dUMP => dUDP. ATP + dUMP <=> ADP + dUDP (R02098, EC 2.7.4.9). Catalysed by dTMP kinase: BN2458_PEG1106.
* dUMP => Deoxyuridine. dUMP + H2O <=> Deoxyuridine + Orthophosphate (R02102, EC 3.1.3.5). Catalysed by 5'/3'-nucleotidase: BN2458_PEG0859.
* dCMP => Deoxycytidine. dCMP + H2O <=> Deoxycytidine + Orthophosphate (R01664, EC 3.1.3.5). Catalysed by 5'/3'-nucleotidase: BN2458_PEG0859.
* dCTP => dUTP. dCTP + H2O <=> dUTP + Ammonia (R02325, EC 3.5.4.13). Catalysed by dCTP deaminase: BN2458_PEG1434.
* dTMP => Thymidine. dTMP + H2O <=> Thymidine + Orthophosphate (R01569, EC 3.1.3.5). Catalysed by 5'/3'-nucleotidase: BN2458_PEG0859.
* Adenosine <=> Adenine. Adenosine + Orthophosphate <=> Adenine + alpha-D-Ribose 1-phosphate (R01561, EC 2.4.2.1). Catalysed by purine-nucleoside/S-methyl-5'-thioadenosine phosphorylase / adenosine deaminase: BN2458_PEG0789.
* Xanthosine 5'-phosphate => Xanthosine. Xanthosine 5'-phosphate + H2O <=> Xanthosine + Orthophosphate (R02719, EC 3.1.3.5). Catalysed by 5'/3'-nucleotidase: BN2458_PEG0859.
* XTP => Xanthosine 5'-phosphate. XTP + H2O <=> Xanthosine 5'-phosphate + Diphosphate (R02720, EC 3.6.1.66). Catalysed by XTP/dITP diphosphohydrolase: BN2458_PEG1038.
* dIDP <=> dITP. ATP + dIDP <=> ADP + dITP (R03530, EC 2.7.4.6). Catalysed by nucleoside-diphosphate kinase: BN2458_PEG1834.
* dITP => 2'-Deoxyinosine 5'-phosphate. dITP + H2O <=> 2'-Deoxyinosine 5'-phosphate + Diphosphate (R03531, EC 3.6.1.66). Catalysed by XTP/dITP diphosphohydrolase: BN2458_PEG1038.
* 2'-Deoxyinosine 5'-phosphate => Deoxyinosine. 2'-Deoxyinosine 5'-phosphate + H2O <=> Deoxyinosine + Orthophosphate (R12958, EC 3.1.3.5). Catalysed by 5'/3'-nucleotidase: BN2458_PEG0859.
* IDP <=> ITP. ATP + IDP <=> ADP + ITP (R00722, EC 2.7.4.6). Catalysed by nucleoside-diphosphate kinase: BN2458_PEG1834.
* dAMP <=> dADP. ATP + dAMP <=> ADP + dADP (R01547, EC 2.7.4.3). Catalysed by adenylate kinase: BN2458_PEG0938.
* dAMP => Deoxyadenosine. dAMP + H2O <=> Deoxyadenosine + Orthophosphate (R02088, EC 3.1.3.5). Catalysed by 5'/3'-nucleotidase: BN2458_PEG0859.

Modules complete in this genome:
* Adenine ribonucleotide biosynthesis, IMP => ADP,ATP (M00049)
* Guanine ribonucleotide biosynthesis, IMP => GDP,GTP (M00050)
* Pyrimidine ribonucleotide biosynthesis, UMP => UDP/UTP,CDP/CTP (M00052)
* Deoxyribonucleotide biosynthesis, ADP/GDP/CDP/UDP => dATP/dGTP/dCTP/dUTP (M00053)
* Pyrimidine deoxyribonucleotide biosynthesis, UDP => dTTP (M00938)
